iECSE_1348 (pascalaldo/bigg_models_data): Exchange/demand reaction
Organism: an organism or community that the file does not name
173 reactions.
The model file names no subsystems; reactions are grouped by the subsystem or pathway that their identifiers have in BiGG, VMH, KEGG or MetaCyc, so a group may be only a fragment of its pathway.

Boundary reactions, cytosol, leaves the system: 5'-deoxyribose; S-Adenosyl-4-methylthio-2-oxobutanoate.
Boundary reactions, extracellular space, leaves the system: 1,5-Diaminopentane; 2-Dehydro-3-deoxy-D-gluconate; 4-Aminobutanoate; 4-Hydroxyphenylacetaldehyde; Acetate; Acetoacetate; Acetaldehyde; N-Acetyl-D-galactosamine; N-Acetyl-D-glucosamine; N-Acetyl-D-mannosamine; N-Acetylneuraminate; Adenine; Adenosine; Adenosylcobalamin; 2-Oxoglutarate; D-Alanyl-D-alanine; Allantoin; AMP; Arbutin; arsenite; Biotin; Butyrate (n-C4:0); butanesulfonate; Cobinamide; Cadmium; Cys-Gly; Choline; N,N'-diacetylchitobiose; Citrate; CMP; L-Carnitine; Cytosine; Cyanate; Cytidine; Deoxycytidine; Dodecanoate (n-C12:0); Deoxyguanosine; Deoxyinosine; Dimethyl sulfide; Dimethyl sulfoxide; Dopamine; dTMP; Deoxyuridine; Ethanolamine; ethanesulfonate; Ethanol; Formaldehyde; Ferrichrome; Formate; D-Fructose; D-Fructuronate; Fumarate; D-Glucose 6-phosphate; D-Galactose; Galactitol; D-Galacturonate; D-Glucosamine; gamma-butyrobetaine; D-Gluconate; D-Glucarate; D-Glucuronate; Glycine; Glycine betaine; Glycerol; Glycerol 3-phosphate; Glycolate; Guanosine; Oxidized glutathione; Reduced glutathione; GTP; Guanine; H2; Hydrogen peroxide; Hydrogen sulfide; Hexadecanoate (n-C16:0); Hg2+; Hypoxanthine; Indole; myo-Inositol; Inosine; Isethionic acid; Lactose; Maltose; Maltohexaose; Maltotriose; D-Mannose; D-Mannose 6-phosphate; Melibiose; Methanol; D-Mannitol; methanesulfonate; Nitrous oxide; Nicotinate; NMN; Nitric oxide; Nitrite; Nitrate; octadecanoate (n-C18:0); octadecenoate (n-C18:1); Ornithine; Orotate; Phenethylamine; Protoheme; Propionate (n-C3:0); Propanal; Phenylpropanoate; Phosphonate; Putrescine; Pyridoxamine; Pyridoxal; Pyridoxine; Pyruvate; L-Rhamnose; Shikimate; Sulfite; Spermidine; Succinate; Sucrose; sulfoacetate; Taurine; Thiamin; Thymine; Thymidine; trimethylamine; Trimethylamine N-oxide; Trehalose; Thiosulfate; tetradecanoate (n-C14:0); Tyramine; Uracil; Urea; Uridine; Xanthine; Xanthosine; 4-Hydroxyphenylacetate; 4-Aminobenzoate; cis-Aconitate; Tetrathionate; Oxaloacetate; 2-Deoxy-D-ribose; Diacetyl; cellobiose; (R,R)-2,3-Butanediol; Benzoate; 1,3-Propanediol; Phenylacetic acid; Salicin; D Galactosamine; Raffinose.
Boundary reactions, extracellular space, both ways: Calcium; Cob(I)alamin; Chloride; CO2; Co2+; Cu2+; Fe2+; Fe3+; H+; H2O; potassium; magnesium; Mn2+; Molybdate; Sodium; Ammonium; nickel; O2; Phosphate; Selenate; Sulfate; Zinc.